# Cardiolipin Biosynthesis CL(16:0/20:2(11Z,14Z)/18:0/20:3(11Z,14Z,17Z)) (SMP0207038)

Organism: Homo sapiens
Category: Metabolite Pathway / Metabolic

## Description
Cardiolipin (CL) is an important component of the inner mitochondrial membrane where it constitutes about 20% of the total lipid composition. It is essential for the optimal function of numerous enzymes that are involved in mitochondrial energy metabolism (Wikipedia). Cardiolipin biosynthesis occurs mainly in the mitochondria, but there also exists an alternative synthesis route for CDP-diacylglycerol that takes place in the endoplasmic reticulum. This second route may supplement this pathway. All membrane-localized enzymes are coloured dark green in the image. First, dihydroxyacetone phosphate (or glycerone phosphate) from glycolysis is used by the cytosolic enzyme glycerol-3-phosphate dehydrogenase [NAD(+)] to synthesize sn-glycerol 3-phosphate. Second, the mitochondrial outer membrane enzyme glycerol-3-phosphate acyltransferase esterifies an acyl-group to the sn-1 position of sn-glycerol 3-phosphate to form 1-acyl-sn-glycerol 3-phosphate (lysophosphatidic acid or LPA). Third, the enzyme 1-acyl-sn-glycerol-3-phosphate acyltransferase converts LPA into phosphatidic acid (PA or 1,2-diacyl-sn-glycerol 3-phosphate) by esterifying an acyl-group to the sn-2 position of the glycerol backbone. PA is then transferred to the inner mitochondrial membrane to continue cardiolipin synthesis. Fourth, magnesium-dependent phosphatidate cytidylyltransferase catalyzes the conversion of PA into CDP-diacylglycerol. Fifth, CDP-diacylglycerol--glycerol-3-phosphate 3-phosphatidyltransferase synthesizes phosphatidylglycerophosphate (PGP). Sixth, phosphatidylglycerophosphatase and protein-tyrosine phosphatase dephosphorylates PGP to form phosphatidylglycerol (PG). Last, cardiolipin synthase catalyzes the synthesis of cardiolipin by transferring a phosphatidyl group from a second CDP-diacylglycerol to PG. It requires a divalent metal cation cofactor.

## Reactions among these elements
1. Dihydroxyacetone phosphate + NADH => Glycerol 3-phosphate + NAD; catalyst: Glycerol-3-phosphate dehydrogenase [NAD(+)], cytoplasmic (GPD1)
2. LysoPA(16:0/0:0) + Eicosadienoyl-CoA => Coenzyme A + PA(16:0/20:2(11Z,14Z)); catalyst: 1-Acyl-sn-glycerol-3-phosphate acyltransferase epsilon

## Proteins
Glycerol-3-phosphate dehydrogenase [NAD(+)], cytoplasmic (GPD1, P21695); 1-Acyl-sn-glycerol-3-phosphate acyltransferase epsilon (AGPAT5, Q9NUQ2); Phosphatidate cytidylyltransferase 2 (CDS2, O95674); CDP-diacylglycerol--glycerol-3-phosphate 3-phosphatidyltransferase, mitochondrial (PGS1, Q32NB8); Phosphatidylglycerophosphatase and protein-tyrosine phosphatase 1 (PTPMT1, Q8WUK0); Cardiolipin synthase (CRLS1, Q9UJA2); Glycerol-3-phosphate acyltransferase

## Genes in the diagram
GPAM

## Metabolites
Coenzyme A; Cytidine monophosphate; Cytidine triphosphate; Dihydroxyacetone phosphate; Eicosadienoyl-CoA; Glycerol 3-phosphate; Hydrogen Ion; LysoPA(16:0/0:0); NAD; NADH; PA(16:0/20:2(11Z,14Z)); PG(16:0/16:0); Phosphate; Pyrophosphate; Water

## References
PMID 16678169, PMID 21173190, PMID 22409430, PMID 18238778, PMID 24549054, PMID 7772607, PMID 14702039, PMID 17974005